Propanoate metabolism in Serratia liquefaciens ATCC 27592
Subsystem of AGORA2 Serratia liquefaciens ATCC 27592, a genome-scale metabolic model of Serratia liquefaciens ATCC 27592, version 2.01. It holds 13 reactions and 17 genes.

reaction | equation | compartment | EC | gene rule | PMID
2-Hydroxybutyrate:NAD+ Oxidoreductase | 2-Hydroxybutyrate + Nicotinamide adenine dinucleotide <-> 2-Oxobutanoate + proton + Nicotinamide adenine dinucleotide - reduced | cytosol | 1.1.1.27 | g.210587.CDS.4111 | -
2-Oxobutanoate formate lyase | 2-Oxobutanoate + Coenzyme A -> Formate + Propanoyl-CoA | cytosol | 2.3.1.54 | g.210587.CDS.2374 or g.210587.CDS.1304 or g.210587.CDS.2973 | -
2-Methylcitrate Synthase | Water + Oxaloacetate + Propanoyl-CoA -> 2-methylcitrate(3-) + Coenzyme A + proton | cytosol | 2.3.3.5 | g.210587.CDS.4832 | -
Phosphate acetyltransferase | hydrogenphosphate + Propanoyl-CoA -> Coenzyme A + Propanoyl phosphate | cytosol | 2.3.1.8 | g.210587.CDS.3454 | -
Propionate kinase | ADP + Propanoyl phosphate <-> ATP + Propionate | cytosol | 2.7.2.1 | g.210587.CDS.3878 | -
Acetate Coenzyme A Ligase (ADP-Forming) | ATP + Coenzyme A + Propionate -> ADP + hydrogenphosphate + Propanoyl-CoA | cytosol | 6.2.1.13 | unknown gene and g.210587.CDS.401 | -
S 2 Methyl 3 oxopropanoyl CoA pyruvate carboxyltransferase | (S)-methylmalonyl-CoA(5-) + Pyruvate <-> Oxaloacetate + Propanoyl-CoA | cytosol | - | g.210587.CDS.883 | -
Malonyl CoA pyruvate carboxytransferase | Malonyl-CoA + Pyruvate <-> Acetyl-CoA + Oxaloacetate | cytosol | - | g.210587.CDS.883 | -
3-Hydroxypropionate Dehydrogenase | 3-hydroxypropionate + Nicotinamide adenine dinucleotide <-> proton + 3-oxopropanoate + Nicotinamide adenine dinucleotide - reduced | cytosol | 1.1.1.59 | g.210587.CDS.2862 | -
3-Oxopropanoate:NADP+ oxidoreductase (decarboxylating, CoA-acetylating) irreversible | Coenzyme A + 3-oxopropanoate + Nicotinamide adenine dinucleotide phosphate -> Acetyl-CoA + Carbon dioxide + Nicotinamide adenine dinucleotide phosphate - reduced | cytosol | - | g.210587.CDS.3643 | -
3-Oxopropanoate:NADP+ oxidoreductase (decarboxylating, CoA-acetylating) | Coenzyme A + 3-oxopropanoate + Nicotinamide adenine dinucleotide phosphate <-> proton + Malonyl-CoA + Nicotinamide adenine dinucleotide phosphate - reduced | cytosol | - | (g.210587.CDS.3152 or g.210587.CDS.4827) or g.210587.CDS.3643 | -
Acetoacetyl Coenzyme A:Acetate Coa-Transferase | Acetoacetate + ATP + Coenzyme A -> Acetoacetyl-CoA + AMP + Diphosphate | cytosol | 6.2.1.16 | unknown gene and (g.210587.CDS.48 or g.210587.CDS.2443 or g.210587.CDS.3177 or g.210587.CDS.2105) | -
malonate-semialdehyde dehydrogenase (acetylating) | 2-methyl-3-oxopropanoate + Coenzyme A + Nicotinamide adenine dinucleotide -> proton + (R)-methylmalonyl-CoA(5-) + Nicotinamide adenine dinucleotide - reduced | cytosol | - | g.210587.CDS.3643 | -

Genes: g.210587.CDS.4111, g.210587.CDS.2862, g.210587.CDS.48, g.210587.CDS.2443, g.210587.CDS.3177, g.210587.CDS.2105, g.210587.CDS.401, g.210587.CDS.883, g.210587.CDS.4832, g.210587.CDS.3643, g.210587.CDS.3152, g.210587.CDS.4827, g.210587.CDS.2374, g.210587.CDS.1304, g.210587.CDS.2973, g.210587.CDS.3878, g.210587.CDS.3454